Naphthalene degradation in Agrobacterium radiobacter (strain K84 / ATCC BAA-868)
Subsystem of Path2Models BMID000000141141, a genome-scale metabolic model of Agrobacterium radiobacter (strain K84 / ATCC BAA-868). It holds 11 reactions and 10 genes.
The model assigns no subsystems; reactions are grouped by the KEGG pathway of their KEGG reaction, so a group may be only a fragment of its pathway. Arrows are two-way because the pipeline did not curate directions.

1. salicylate,NADPH:oxygen oxidoreductase (5-hydroxylating) (MNXR17489_i), EC 1.14.13.-
   H2O + NADP(+) + 2,5-dihydroxybenzoate ⇌ H(+) + salicylate + dioxygen + NADPH  (intracellular)
   Genes: Arad_7701

2. salicylate,NADH:oxygen oxidoreductase (1-hydroxylating, decarboxylating) (MNXR7212_i), EC 1.14.13.1
   2 H(+) + NADH(2-) + salicylate + dioxygen ⇌ CO(2) + catechol + H2O + NAD(+)  (intracellular)
   Genes: Arad_2202 or MetaCyc_GHU8_3979_MONOMER or MetaCyc_GHU8_1702_MONOMER or MetaCyc_GHU8_3159_MONOMER

3. salicylate,NADH:oxygen oxidoreductase (1-hydroxylating,decarboxylating) (MNXR60320_i), EC 1.14.13.1
   H(+) + H(+) + NADH(2-) + dioxygen + 3-methylsalicylate ⇌ 3-methylcatechol + CO(2) + H2O + NAD(+)  (intracellular)
   Genes: Arad_2202

4. salicylate,NADH:oxygen oxidoreductase (1-hydroxylating,decarboxylating) (MNXR60325_i), EC 1.14.13.1
   H(+) + H(+) + NADH(2-) + dioxygen + 4-Hydroxymethylsalicylate ⇌ 4-Hydroxymethylcatechol + CO(2) + H2O + NAD(+)  (intracellular)
   Genes: Arad_2202

5. salicylate,NADH:oxygen oxidoreductase (1-hydroxylating,decarboxylating) (MNXR60327_i), EC 1.14.13.1
   2 H(+) + NADH(2-) + dioxygen + 4-methylsalicylate ⇌ CO(2) + H2O + NAD(+) + 4-methylcatechol  (intracellular)
   Genes: Arad_2202 or MetaCyc_GHU8_3979_MONOMER or MetaCyc_GHU8_1702_MONOMER or MetaCyc_GHU8_3159_MONOMER

6. R06916 (MNXR16993_i), EC 1.14.13.-
   H2O + (1-naphthyl)methanol + NAD(+) ⇌ H(+) + NADH(2-) + dioxygen + 1-methylnaphthalene  (intracellular)
   Genes: Arad_7701

7. 1-hydroxymethylnaphthalene:NAD+ oxidoreductase (MNXR16994_i), EC 1.1.1.1
   H(+) + NADH(2-) + 1-naphthaldehyde ⇌ (1-naphthyl)methanol + NAD(+)  (intracellular)
   Genes: Arad_1406 or Arad_2510 or Arad_2774 or Arad_7565

8. R06926 (MNXR17003_i), EC 1.14.13.-
   H2O + (2-naphthyl)methanol + NAD(+) ⇌ H(+) + NADH(2-) + dioxygen + 2-methylnaphthalene  (intracellular)
   Genes: Arad_7701

9. (2-naphthyl)methanol:NAD+ oxidoreductase (MNXR12173_i), EC 1.1.1.1, 1.1.1.90
   H(+) + NADH(2-) + 2-naphthaldehyde ⇌ (2-naphthyl)methanol + NAD(+)  (intracellular)
   Genes: Arad_1406 or Arad_2510 or Arad_2774 or Arad_7565

10. R07709 (MNXR17488_i), EC 1.14.13.-
   H2O + NAD(+) + 2,5-dihydroxybenzoate ⇌ H(+) + NADH(2-) + salicylate + dioxygen  (intracellular)
   Genes: Arad_7701

11. 2-hydroxy-2H-chromene-2-carboxylate---(3E)-4-(2-hydroxyphenyl)-2-oxobut-3-enoate isomerase (MNXR9061_i), EC 5.99.1.4
   2-hydroxychromene-2-carboxylate ⇌ (3E)-4-(2-hydroxyphenyl)-2-oxobut-3-enoate  (intracellular)
   Genes: MetaCyc_GHU8_4363_MONOMER

Genes: Arad_2202, MetaCyc_GHU8_3979_MONOMER, MetaCyc_GHU8_1702_MONOMER, MetaCyc_GHU8_3159_MONOMER, Arad_7701, Arad_1406, Arad_2510, Arad_2774, Arad_7565, MetaCyc_GHU8_4363_MONOMER